1787.14 (emmamglass/ProbioticsAndWomensHealth): Terpenoid backbone biosynthesis
Organism: Mycobacterium szulgai
17 reactions and 23 genes.
The model file names no subsystems; reactions are grouped by the subsystem or pathway that their identifiers have in BiGG, VMH, KEGG or MetaCyc, so a group may be only a fragment of its pathway.
Identifiers like msa:Mycsm_02425 are KEGG genes, often of other species, which seem to stand in for this genome's matching genes.

1. (E)-4-hydroxy-3-methylbut-2-en-1-yl-diphosphate:oxidized ferredoxin, EC 1.17.7.1
   2-C-methyl-D-erythritol2-4-cyclodiphosphate + 2 H+ + 2 Reducedferredoxin <=> H2O + 1-Hydroxy-2-methyl-2-butenyl 4-diphosphate + 2 Oxidizedferredoxin  (cytosol)
   Genes: msa:Mycsm_02425 or mmi:MMAR_1838

2. (E)-4-hydroxy-3-methylbut-2-en-1-yl diphosphate reductase, EC 1.17.1.2
   1-Hydroxy-2-methyl-2-butenyl 4-diphosphate + NADH + H+ => H2O + NAD + DMAPP  (cytosol)
   Genes: mtho:MOTHE_c13140 or mmi:MMAR_0277 or mkn:MKAN_07965

3. (2E,6E)-farnesyl diphosphate synthetase, EC 2.5.1.1
   DMAPP + Isopentenyldiphosphate => PPi + H+ + Geranyldiphosphate  (cytosol)
   Genes: mmae:MMARE11_49170 or mkn:MKAN_02765 or mli:MULP_00255 or mshg:MSG_01541

4. Z-farnesyl diphosphate synthase, EC 2.5.1.68
   Isopentenyldiphosphate + Geranyldiphosphate => (2Z,6E)-Farnesyl diphosphate + PPi + H+  (cytosol)
   Genes: mul:MUL_0193

5. (2Z,6E)-farnesyl-diphosphate:isopentenyl-diphosphate farnesylcistransferase (adding 7 isopentenyl units), EC 2.5.1.86
   7 Isopentenyldiphosphate + (2Z,6E)-Farnesyl diphosphate => (2Z,6Z,10Z,14Z,18Z,22Z,26Z,30Z,34E)-Decaprenyl diphosphate + 7 PPi + 7 H+  (cytosol)
   Genes: mmae:MMARE11_35790

6. (2E,6E)-farnesyl diphosphate synthase, EC 2.5.1.10
   Isopentenyldiphosphate + Geranyldiphosphate => Farnesyldiphosphate + PPi + H+  (cytosol)
   Genes: mmae:MMARE11_49170 or mkn:MKAN_02765 or mli:MULP_00255 or mshg:MSG_01541

7. Trans,Trans-Farnesyl-Diphosphate:Isopentenyl-Diphosphate Farnesyltranstransferase, EC 2.5.1.29
   Isopentenyldiphosphate + Farnesyldiphosphate => Geranylgeranyl diphosphate + PPi + H+  (cytosol)
   Genes: mmae:MMARE11_49170 or mkn:MKAN_02765 or mli:MULP_00255 or mshg:MSG_01541

8. Heppp Synthase, EC 2.5.1.30
   4 Isopentenyldiphosphate + Farnesyldiphosphate => all-trans-Heptaprenyl diphosphate + 4 PPi + 4 H+  (cytosol)
   Genes: mkn:MKAN_18845 or nfr:ERS450000_01895 or mhad:B586_06460

9. Isopentenylpyrophosphate Isomerase, EC 5.3.3.2
   Isopentenyldiphosphate <=> DMAPP  (cytosol)
   Genes: mcv:BN43_30873

10. (E)-4-hydroxy-3-methylbut-2-en-1-yl diphosphate reductase, EC 1.17.1.2
   NADPH + H+ + 1-Hydroxy-2-methyl-2-butenyl 4-diphosphate => H2O + NADP + Isopentenyldiphosphate  (cytosol)
   Genes: mtho:MOTHE_c13140 or mmi:MMAR_0277 or mkn:MKAN_07965

11. Di-Trans,Poly-Cis-Decaprenyl-Diphosphate:Isopentenyl-Diphosphate, EC 2.5.1.31
   trans,trans,cis-Geranylgeranyl diphosphate + 7 Isopentenyldiphosphate => 7 PPi + 7 H+ + Bactoprenyl diphosphate  (cytosol)
   Genes: bsol:FSW04_17050

12. Isopentenyl Phosphate Kinase, EC 2.7.4.-, 2.7.4.26
   Isopentenyl phosphate + ATP + H+ <=> ADP + Isopentenyldiphosphate  (cytosol)

13. Cdp-Me Kinase, EC 2.7.1.148
   4--cytidine5-diphospho-2-C-methyl-D-erythritol + ATP <=> 2-phospho-4--cytidine5-diphospho-2-C-methyl-D-erythritol + ADP + H+  (cytosol)
   Genes: mtur:CFBS_1065

14. Protein-S Isoprenylcysteine O-Methyltransferase, EC 2.1.1.100
   Protein C-terminal S-farnesyl-L-cysteine + S-Adenosyl-L-methionine <=> Protein C-terminal S-farnesyl-L-cysteine methyl ester + S-Adenosyl-homocysteine  (cytosol)
   Genes: xcp:XCR_0125 or xtn:FD63_00170

15. 2-C-methyl-D-erythritol 2,4-cyclodiphosphate synthase, EC 4.6.1.12
   CMP + 2-C-methyl-D-erythritol2-4-cyclodiphosphate => 2-phospho-4--cytidine5-diphospho-2-C-methyl-D-erythritol  (cytosol)
   Genes: mtu:Rv3581c

16. (R)-Mevalonate:NADP+ oxidoreductase (CoA acylating), EC 1.1.1.34
   Mevalonic acid + 2 NADP + CoA <=> 2 NADPH + 2 H+ + HMG-CoA  (cytosol)
   Genes: plu:plu4507

17. 1-Deoxy-D-xylulose-5-phosphate isomeroreductase, EC 1.1.1.267
   2-C-methyl-D-erythritol4-phosphate + NADP <=> NADPH + H+ + 1-deoxy-D-xylulose5-phosphate  (cytosol)
   Genes: mcv:BN43_40569 or psim:KR76_10670

Genes: mul:MUL_0193, mmae:MMARE11_49170, mkn:MKAN_02765, mli:MULP_00255, mshg:MSG_01541, bsol:FSW04_17050, mtho:MOTHE_c13140, mmi:MMAR_0277, mkn:MKAN_07965, msa:Mycsm_02425, mmi:MMAR_1838, mkn:MKAN_18845, nfr:ERS450000_01895, mhad:B586_06460, mtur:CFBS_1065, xcp:XCR_0125, xtn:FD63_00170, mtu:Rv3581c, plu:plu4507, mmae:MMARE11_35790, mcv:BN43_40569, psim:KR76_10670, mcv:BN43_30873